One subsystem of Clostridium ljungdahlii DSM 13528 (matthiaskoenig/cy3sbml), a genome-scale metabolic model of Clostridium ljungdahlii DSM 13528: 4 reactions and 6 genes.
The model file names no subsystems; reactions are grouped by the subsystem or pathway that their identifiers have in BiGG, VMH, KEGG or MetaCyc, so a group may be only a fragment of its pathway.

reaction | equation | compartment | EC | gene rule | PMID
malic enzyme (NAD) | L-Malate + NAD+ → Pyruvate + CO2 + NADH | cytosol | 1.1.1.38, 1.1.1.39 | CLJU_RS15045 or CLJU_RS12495 | -
malic enzyme (NADP) | L-Malate + NADP+ → Pyruvate + CO2 + NADPH | cytosol | 1.1.1.40 | CLJU_RS02030 or CLJU_RS18940 | -
inorganic diphosphatase | Diphosphate + H2O → 2 Phosphate + H+ | cytosol | 3.6.1.1 | CLJU_RS05135 | -
phosphoenolpyruvate carboxykinase | Oxaloacetate + ATP → CO2 + Phosphoenolpyruvate + ADP | cytosol | 4.1.1.49 | CLJU_RS03050 | -

Genes: CLJU_RS15045, CLJU_RS12495, CLJU_RS02030, CLJU_RS18940, CLJU_RS05135, CLJU_RS03050

Subsystem: Anaplerotic Reactions